One subsystem of Oxford Tomato Core Model (cropsinsilico/ODE_FBA_Photosynthesis2021), a genome-scale metabolic model of an organism or community that the file does not name: 6 reactions.

- GLC-6-P + NADP => H+ + NADPH + D-6-P-GLUCONO-DELTA-LACTONE in the plastid. GLU6PDEHYDROG-RXN:Glucose-6-phosphate 1-dehydrogenase (EC 1.1.1.49), no gene assigned.
- H2O + D-6-P-GLUCONO-DELTA-LACTONE => H+ + CPD-2961 in the plastid. 6PGLUCONOLACT-RXN:NIL (EC 3.1.1.31), no gene assigned.
- NADP + CPD-2961 => RIBULOSE-5P + NADPH + CARBON-DIOXIDE in the plastid. 6PGLUCONDEHYDROG-RXN:Phosphogluconate dehydrogenase (decarboxylating) (EC 1.1.1.44), no gene assigned.
- NADP + GLC-6-P => H+ + D-6-P-GLUCONO-DELTA-LACTONE + NADPH in the cytoplasm. GLU6PDEHYDROG-RXN:Glucose-6-phosphate 1-dehydrogenase (EC 1.1.1.49), no gene assigned.
- D-6-P-GLUCONO-DELTA-LACTONE + H2O => H+ + CPD-2961 in the cytoplasm. 6PGLUCONOLACT-RXN:NIL (EC 3.1.1.31), no gene assigned.
- CPD-2961 + NADP => RIBULOSE-5P + CARBON-DIOXIDE + NADPH in the cytoplasm. 6PGLUCONDEHYDROG-RXN:Phosphogluconate dehydrogenase (decarboxylating) (EC 1.1.1.44), no gene assigned.

Subsystem: pentose phosphate pathway (oxidative branch)